SRR9222396.asm1 (Gibbons-Lab/2021_microbiome_course_data): Vitamin B12 and protoheme metabolism
Organism: an organism or community that the file does not name
3 reactions and 1 gene.
The model file names no subsystems; reactions are grouped by the subsystem or pathway that their identifiers have in BiGG, VMH, KEGG or MetaCyc, so a group may be only a fragment of its pathway.

reaction | equation | compartment | EC | gene rule | PMID
GDOCBIK | Adenosyl cobinamide + GTP <-> Adenosyl cobinamide phosphate + GDP + H+ | cytosol | - | - | -
SAMU3 | S-Adenosyl-L-methionine + 7 H+ + Uroporphyrinogen III -> S-Adenosyl-L-homocysteine + Precorrin-1 | cytosol | - | k141_227_1 | -
ALMPC | S-Adenosyl-L-methionine + Precorrin-1 -> S-Adenosyl-L-homocysteine + Dihydrosirohydrochlorin + 8 H+ | cytosol | - | k141_227_1 | -